# Selenocompound metabolism - Acinetobacter baumannii BJAB0715
KEGG pathway abab00450
Organism: Acinetobacter baumannii BJAB0715 (Prokaryotes > Bacteria > other Gammaproteobacteria > Acinetobacter)
Derived from the reference map by orthology, which does not show that the pathway is active here.
Class: Metabolism > Metabolism of other amino acids

Reactions
  L-Selenocysteine => L-Alanine + Hydrogen selenide. L-Selenocysteine + Reduced acceptor <=> Hydrogen selenide + L-Alanine + Acceptor (R03599, EC 4.4.1.16). Catalysed by cysteine desulfurase / selenocysteine lyase: BJAB0715_01628.
  Selenate => Adenylyl selenate. ATP + Selenate <=> Diphosphate + Adenylyl selenate (R04929, EC 2.7.7.4). Catalysed by sulfate adenylyltransferase subunit 1: BJAB0715_01115; sulfate adenylyltransferase subunit 2: BJAB0715_01114.
  L-Selenocystathionine => Selenohomocysteine. L-Selenocystathionine + H2O <=> Selenohomocysteine + Ammonia + Pyruvate (R04941, EC 4.4.1.13). Catalysed by cysteine-S-conjugate beta-lyase: BJAB0715_03435.
  Selenohomocysteine => L-Selenomethionine. Selenohomocysteine + 5-Methyltetrahydropteroyltri-L-glutamate <=> L-Selenomethionine + Tetrahydropteroyltri-L-glutamate (R09365, EC 2.1.1.13, 2.1.1.14). Catalysed by 5-methyltetrahydrofolate--homocysteine methyltransferase: BJAB0715_01082; 5-methyltetrahydropteroyltriglutamate--homocysteine methyltransferase: BJAB0715_00723.
  L-Selenomethionine => Selenomethionyl-tRNA(Met). ATP + L-Selenomethionine + tRNA(Met) <=> AMP + Diphosphate + Selenomethionyl-tRNA(Met) (R04773, EC 6.1.1.10). Catalysed by methionyl-tRNA synthetase: BJAB0715_00771.
  Selenite => Hydrogen selenide. Hydrogen selenide + 3 NADP+ + 3 H2O <=> Selenite + 3 NADPH + 5 H+ (R03596, EC 1.8.1.9). Catalysed by thioredoxin reductase (NADPH): BJAB0715_00861.
  Methylselenic acid => Methaneselenol. 2 NADPH + 2 H+ + Methylselenic acid <=> 2 NADP+ + 2 H2O + Methaneselenol (R09372, EC 1.8.1.9). Catalysed by thioredoxin reductase (NADPH): BJAB0715_00861.
